Alanine, aspartate and glutamate metabolism in Chlamydia psittaci 01DC11
Subsystem of Path2Models BMID000000142101, a genome-scale metabolic model of Chlamydia psittaci 01DC11. It holds 1 reaction and 1 gene.
The model assigns no subsystems; reactions are grouped by the KEGG pathway of their KEGG reaction, so a group may be only a fragment of its pathway. Arrows are two-way because the pipeline did not curate directions.

- L-glutamine zwitterion + beta-D-fructofuranose 6-phosphate(2-) <-> 2-ammonio-2-deoxy-D-glucopyranose 6-phosphate(1-) + L-glutamate in the intracellular. L-glutamine:D-fructose-6-phosphate isomerase (deaminating) (EC 2.6.1.16), encoded by CPS0A_0855. KEGG R00768.